Pathway: Degradation of aromatic compounds - Streptococcus tangpeifui
KEGG pathway stag01220
Organism: Streptococcus tangpeifui (Prokaryotes > Bacteria > Bacilli > Streptococcus)
Derived from the reference map by orthology, which does not show that the pathway is active here.
Only part of this genome's gene assignments is listed here.
Class: Pathway map

Reactions
* Acetaldehyde => Acetyl-CoA. Acetaldehyde + CoA + NAD+ <=> Acetyl-CoA + NADH + H+ (R00228, EC 1.2.1.10). Catalysed by acetaldehyde dehydrogenase / alcohol dehydrogenase: adhE (ACFSN5_09285).
* 1-Hydroxymethylnaphthalene => 1-Naphthaldehyde. 1-Hydroxymethylnaphthalene + NAD+ <=> 1-Naphthaldehyde + NADH + H+ (R06917, EC 1.1.1.1). Catalysed by acetaldehyde dehydrogenase / alcohol dehydrogenase: adhE; alcohol dehydrogenase, propanol-preferring: adhP (ACFSN5_07860).
* (2-Naphthyl)methanol => 2-Naphthaldehyde. (2-Naphthyl)methanol + NAD+ <=> 2-Naphthaldehyde + NADH + H+ (R06927, EC 1.1.1.1). Catalysed by acetaldehyde dehydrogenase / alcohol dehydrogenase: adhE; alcohol dehydrogenase, propanol-preferring: adhP.
